Saccharomyces (27410/group-assignment-2021-Group-69420-lycopene-production-in-S.cerevisiae): Glycine, serine, alanine, and threonine metabolism
Organism: an organism or community that the file does not name
3 reactions and 1 gene.
The model file names no subsystems; reactions are grouped by the subsystem or pathway that their identifiers have in BiGG, VMH, KEGG or MetaCyc, so a group may be only a fragment of its pathway.

1. HSDx, EC 1.1.1.3
   L-Homoserine + NAD+ ⇌ L-Aspartate 4-semialdehyde + H+ + NADH  (cytosol)

2. L-allo-Threonine Aldolase (THRA2i), EC 4.1.2.5
   L-Allo-threonine → Acetaldehyde + Glycine  (cytosol)
   Genes: NP_010868.1

3. Threonine aldolase (THRAi), EC 4.1.2.5
   L-Threonine → Acetaldehyde + Glycine  (cytosol)
   Genes: NP_010868.1